Nicotinate and nicotinamide metabolism in Megasphaera geminata F0357
Subsystem of 861450.3 (emmamglass/ProbioticsAndWomensHealth), a genome-scale metabolic model of Megasphaera geminata F0357. It holds 13 reactions and 18 genes.
The model file names no subsystems; reactions are grouped by the subsystem or pathway that their identifiers have in BiGG, VMH, KEGG or MetaCyc, so a group may be only a fragment of its pathway.
The model names genes by KEGG entries, such as med:MELS_1013. These are probably homologs, not this organism's own genes.

- ATP + NAD <=> NADP + ADP + H+ in the cytosol. Rxnbwi-19.X (EC 2.7.1.23), encoded by med:MELS_1013.
- Nicotinamide ribonucleotide + ATP <=> NAD + PPi in the cytosol. Atp:Nicotinamide-Nucleotide Adenylyltransferase, Nucleus (EC 2.7.7.1, 2.7.7.18), encoded by clt:CM240_1495 or pod:PODO_07620 or meg:DKB62_11635 or mul:MUL_3692 or cst:CLOST_1369.
- H2O + Nicotinamide ribonucleotide <=> Phosphate + N-Ribosylnicotinamide in the cytosol. Nicotinamide ribonucleotide phosphohydrolase (EC 3.1.3.5), encoded by bpf:BpOF4_05935 or mhw:ACT01_04350.
- N-Ribosylnicotinamide + Phosphate <=> Nicotinamide + H+ + Ribose 1-phosphate in the cytosol. N-Ribosylnicotinamide:orthophosphate ribosyltransferase (EC 2.4.2.1), encoded by med:MELS_1150 or ols:Olsu_1422.
- H2O + Nicotinamide <=> NH3 + Niacin in the cytosol. Nicotinamidase (EC 3.5.1.19, 3.5.1.4), encoded by selo:AXE86_06235.
- Nicotinate ribonucleotide + PPi <=> Niacin + PRPP in the cytosol. Nicotinate Phosphoribosyltransferase (EC 2.4.2.11), encoded by aaxa:NCTC10138_01451 or med:MELS_2165.
- Nicotinate D-ribonucleoside + Phosphate <=> H+ + Niacin + Ribose 1-phosphate in the cytosol. Nicotinate D-ribonucleoside:orthophosphate ribosyltransferase (EC 2.4.2.1), encoded by med:MELS_1150 or ols:Olsu_1422.
- O2 + L-Aspartate => Iminoaspartate + H2O2 in the cytosol. L-Aspartate Oxidase (EC 1.4.3.16), encoded by ckl:CKL_0773.
- Glycerone-phosphate + Iminoaspartate => Quinolinate + 2 H2O + Phosphate + H+ in the cytosol. Quinolinate Synthase (EC 2.5.1.72), encoded by saga:M5M_19155.
- H2O + Nicotinamide ribonucleotide <=> NH3 + Nicotinate ribonucleotide in the cytosol. Nicotinamide-D-ribonucleotide amidohydrolase (EC 3.5.1.42), encoded by meg:DKB62_08805.
- ATP + Nicotinate ribonucleotide => PPi + Deamido-NAD in the cytosol. Atp:Nicotinamide-Nucleotide Adenylyltransferase, Nucleus (EC 2.7.7.1, 2.7.7.18), encoded by clt:CM240_1495 or pod:PODO_07620 or meg:DKB62_11635 or mul:MUL_3692 or cst:CLOST_1369.
- L-Glutamine + Deamido-NAD + H2O + ATP => PPi + L-Glutamate + NAD + AMP + 2 H+ in the cytosol. Nad(+) Synthase (Glutamine-Hydrolysing) (EC 6.3.5.1), encoded by med:MELS_2113 or meg:DKB62_11505.
- H2O + Nicotinate ribonucleotide => Phosphate + Nicotinate D-ribonucleoside in the cytosol. Nicotinate D-ribonucleotide phosphohydrolase (EC 3.1.3.5), encoded by bpf:BpOF4_05935 or mhw:ACT01_04350.